Glutamate metabolism in Escherichia coli (genome 562.58213)
Subsystem of BiGGr 562_58213, a genome-scale metabolic model of Escherichia coli (genome 562.58213). It holds 4 reactions and 6 genes.
The model file names no subsystems; reactions are grouped by the subsystem or pathway that their identifiers have in BiGG, VMH, KEGG or MetaCyc, so a group may be only a fragment of its pathway.

1. glutaminase (GLUNpp), EC 1.4.1.13, 1.4.7.1, 3.5.1.2
   L-glutamine + H2O -> L-glutamate(1-) + ammonium  (periplasm)
   Genes: KAMOBLFA_00809

2. Glutamate Decarboxylase (GLUDC), EC 4.1.1.15
   L-glutamate(1-) + hydron -> gamma-aminobutyric acid + CO2  (cytosol)
   Genes: KAMOBLFA_00192 or KAMOBLFA_02247

3. glutamate synthase (NADPH) (GLUSy), EC 1.4.1.13
   2-oxoglutarate(2-) + L-glutamine + hydron + NADPH(4-) -> 2 L-glutamate(1-) + NADP(3-)  (cytosol)
   Genes: KAMOBLFA_00502 and KAMOBLFA_00503

4. glutamine synthetase (GLNS), EC 6.3.1.2
   ATP(4-) + L-glutamate(1-) + ammonium -> ADP(3-) + L-glutamine + hydron + phosphate  (cytosol)
   Genes: KAMOBLFA_04315

Genes: KAMOBLFA_00192, KAMOBLFA_02247, KAMOBLFA_00809, KAMOBLFA_00502, KAMOBLFA_00503, KAMOBLFA_04315